A. oryzae genome-scale model (opencobra/cobratoolbox): Methionine metabolism
Organism: an organism or community that the file does not name
28 reactions and 24 genes.

1. Homoserine O-acetyltransferase, EC 2.3.1.31
   acetyl-CoA_C23H38N7O17P3S + L-homoserine_C4H9NO3 <=> coenzyme A_C21H36N7O16P3S + O-acetyl-L-homoserine_C6H11NO4  (cytosol)
   Genes: AO090005001181

2. Homoserine O-acetyltransferase, EC 2.3.1.31
   acetyl-CoA_C23H38N7O17P3S + L-homoserine_C4H9NO3 <=> coenzyme A_C21H36N7O16P3S + O-acetyl-L-homoserine_C6H11NO4  (cytosol)
   Genes: AO090120000210

3. Homoserine O-acetyltransferase, EC 2.3.1.31
   acetyl-CoA_C23H38N7O17P3S + L-homoserine_C4H9NO3 <=> coenzyme A_C21H36N7O16P3S + O-acetyl-L-homoserine_C6H11NO4  (cytosol)
   Genes: AO090701000235

4. O-acetylhomoserine (thiol)-lyase, EC 2.5.1.49
   H2S_H2S + O-acetyl-L-homoserine_C6H11NO4 => acetate_C2H4O2 + L-homocysteine_C4H9NO2S  (cytosol)
   Genes: AO090102000630

5. 5-methyltetrahydropteroyltriglutamate - homocysteine S-methyltransferase, EC 2.1.1.14
   L-homocysteine_C4H9NO2S + 5-methyltetrahydropteroyltri-L-glutamate_C30H39N9O12 => L-methionine_C5H11NO2S + tetrahydropteroyltri-L-glutamate_C29H37N9O12  (cytosol)
   Genes: AO090023000837

6. S-adenosylmethionine synthetase, EC 2.5.1.6
   ATP_C10H16N5O13P3 + L-methionine_C5H11NO2S => phosphate_H3O4P + diphosphate_H4O7P2 + S-adenosyl-L-methionine_C15H22N6O5S  (cytosol)
   Genes: AO090038000357

7. S-methyl-5-thioadenosine phosphorylase, EC 2.4.2.28
   5'-S-methyl-5'-thioadenosine_C11H15N5O3S + phosphate_H3O4P => S-methyl-5-thio-D-ribose 1-phosphate_C6H13O7PS + adenine_C5H5N5  (cytosol)
   Genes: AO090001000546

8. Diphthine synthase, EC 2.1.1.98
   2-(3-amino-3-carboxypropyl)-L-histidine_C10H16N4O4 + S-adenosyl-L-methionine_C15H22N6O5S => 2-[3-carboxy-3-(methylammonio)propyl]-L-histidine_C11H18N4O4 + S-adenosyl-L-homocysteine_C14H20N6O5S  (cytosol)
   Genes: AO090012000475

9. Adenosylhomocysteinase, EC 3.3.1.1
   S-adenosyl-L-homocysteine_C14H20N6O5S => adenosine_C10H13N5O4 + L-homocysteine_C4H9NO2S  (cytosol)
   Genes: AO090038000417

10. 5-methyltetrahydropteroyltriglutamate - homocysteine S-methyltransferase, EC 2.1.1.14
   L-homocysteine_C4H9NO2S + 5-methyltetrahydropteroyltri-L-glutamate_C30H39N9O12 => L-methionine_C5H11NO2S + tetrahydropteroyltri-L-glutamate_C29H37N9O12  (cytosol)
   Genes: AO090003000768

11. S-adenosylmethionine synthetase, EC 2.5.1.6
   ATP_C10H16N5O13P3 + L-methionine_C5H11NO2S => phosphate_H3O4P + diphosphate_H4O7P2 + S-adenosyl-L-methionine_C15H22N6O5S  (cytosol)
   Genes: AO090701000299

12. Homocysteine S-methyltransferase, EC 2.1.1.10
   L-homocysteine_C4H9NO2S + S-adenosyl-L-methionine_C15H22N6O5S => L-methionine_C5H11NO2S + S-adenosyl-L-homocysteine_C14H20N6O5S  (cytosol)
   Genes: AO090010000103

13. Methionyl-tRNA synthetase, EC 6.1.1.10
   ATP_C10H16N5O13P3 + L-methionine_C5H11NO2S + transfer RNA => AMP_C10H14N5O7P + L-methionyl-tRNA(Met) + diphosphate_H4O7P2  (cytosol)
   Genes: AO090023000789

14. 5-methyltetrahydropteroyltriglutamate - homocysteine S-methyltransferase, EC 2.1.1.13
   L-homocysteine_C4H9NO2S + 5-methyltetrahydrofolate_C20H25N7O6 => L-methionine_C5H11NO2S + tetrahydrofolate_C19H23N7O6  (cytosol)
   Genes: AO090003000768

15. 5-methyltetrahydropteroyltriglutamate - homocysteine S-methyltransferase, EC 2.1.1.13
   L-homocysteine_C4H9NO2S + 5-methyltetrahydrofolate_C20H25N7O6 => L-methionine_C5H11NO2S + tetrahydrofolate_C19H23N7O6  (cytosol)
   Genes: AO090023000837

16. Cysteine synthase, EC 2.5.1.47
   O-acetyl-L-serine_C5H9NO4 + H2S_H2S => acetate_C2H4O2 + L-cysteine_C3H7NO2S  (mitochondria)
   Genes: AO090005000626

17. Cysteine synthase, EC 2.5.1.47
   O-acetyl-L-serine_C5H9NO4 + H2S_H2S => acetate_C2H4O2 + L-cysteine_C3H7NO2S  (mitochondria)
   Genes: AO090102000276

18. Cysteine synthase, EC 2.5.1.47
   O-acetyl-L-serine_C5H9NO4 + H2S_H2S => acetate_C2H4O2 + L-cysteine_C3H7NO2S  (cytosol)
   Genes: AO090011000336

19. Cystathionine gamma-synthase, EC 2.5.1.48
   L-cysteine_C3H7NO2S + O-phospho-L-homoserine_C4H10NO6P => L-cystathionine_C7H14N2O4S + succinate_C4H6O4  (cytosol)
   Genes: AO090020000019

20. cystathionine beta-lyase, EC 4.4.1.8
   H2O_H2O + L-cystathionine_C7H14N2O4S => L-homocysteine_C4H9NO2S + NH3_H3N + pyruvate_C3H4O3  (cytosol)
   Genes: AO090038000528

21. cystathionine beta-lyase, EC 4.4.1.8
   H2O_H2O + L-cystathionine_C7H14N2O4S => L-homocysteine_C4H9NO2S + NH3_H3N + pyruvate_C3H4O3  (cytosol)
   Genes: AO090012000886

22. cystathionine beta-lyase, EC 4.4.1.8
   H2O_H2O + L-cystathionine_C7H14N2O4S => L-homocysteine_C4H9NO2S + NH3_H3N + pyruvate_C3H4O3  (cytosol)
   Genes: AO090023000150

23. cystathionine beta-lyase, EC 4.4.1.8
   H2O_H2O + L-cystathionine_C7H14N2O4S => L-homocysteine_C4H9NO2S + NH3_H3N + pyruvate_C3H4O3  (cytosol)
   Genes: AO090120000144

24. Cystathionine gamma-lyase, EC 4.4.1.1
   L-cystathionine_C7H14N2O4S => L-cysteine_C3H7NO2S + NH3_H3N + 2-oxobutanoate_C4H6O3  (cytosol)
   Genes: AO090103000051

25. Cystathionine gamma-synthase, EC 2.5.1.48
   L-cysteine_C3H7NO2S + O-phospho-L-homoserine_C4H10NO6P => L-cystathionine_C7H14N2O4S + succinate_C4H6O4  (cytosol)
   Genes: AO090003001113

26. Cystathionine gamma-lyase, EC 4.4.1.1
   L-cystathionine_C7H14N2O4S => L-cysteine_C3H7NO2S + NH3_H3N + 2-oxobutanoate_C4H6O3  (cytosol)
   Genes: AO090011000323

27. Cystathionine gamma-synthase, EC 2.5.1.48
   L-cysteine_C3H7NO2S + O-succinyl-L-homoserine_C8H13NO6 => L-cystathionine_C7H14N2O4S + succinate_C4H6O4  (cytosol)
   Genes: AO090020000019

28. Cystathionine gamma-synthase, EC 2.5.1.48
   L-cysteine_C3H7NO2S + O-succinyl-L-homoserine_C8H13NO6 => L-cystathionine_C7H14N2O4S + succinate_C4H6O4  (cytosol)
   Genes: AO090003001113